A KEGG organism pathway
Organism: Culicoides brevitarsis (Eukaryotes > Animals > Insects > Diptera)
Derived from the reference map by orthology, which does not show that the pathway is active here.

[Reaction sequence 1]
1. beta-D-Glucose 6-phosphate => D-Glucono-1,5-lactone 6-phosphate. beta-D-Glucose 6-phosphate + NADP+ <=> D-Glucono-1,5-lactone 6-phosphate + NADPH + H+ (R02736, EC 1.1.1.363, 1.1.1.49). Catalysed by glucose-6-phosphate 1-dehydrogenase: Zw (134835943). Alternatively: beta-D-Glucose 6-phosphate + NAD+ <=> D-Glucono-1,5-lactone 6-phosphate + NADH + H+ (R10907, EC 1.1.1.363). Catalysed by glucose-6-phosphate 1-dehydrogenase: Zw.
2. D-Glucono-1,5-lactone 6-phosphate => 6-Phospho-D-gluconate. D-Glucono-1,5-lactone 6-phosphate + H2O <=> 6-Phospho-D-gluconate (R02035, EC 3.1.1.31). Catalysed by 6-phosphogluconolactonase: 134838400.
3. 6-Phospho-D-gluconate => D-Ribulose 5-phosphate. 6-Phospho-D-gluconate + NADP+ <=> D-Ribulose 5-phosphate + CO2 + NADPH + H+ (R01528, EC 1.1.1.44). Catalysed by 6-phosphogluconate dehydrogenase: Pgd (134831925). Alternatively: 6-Phospho-D-gluconate + NAD+ <=> D-Ribulose 5-phosphate + CO2 + NADH + H+ (R10221, EC 1.1.1.343). Catalysed by 6-phosphogluconate dehydrogenase: Pgd.
4. D-Ribulose 5-phosphate <=> D-Xylulose 5-phosphate (R01529, EC 5.1.3.1). Catalysed by ribulose-phosphate 3-epimerase: Rpe (134830466).
5. From the product of step 3: D-Ribulose 5-phosphate <=> D-Ribose 5-phosphate. D-Ribose 5-phosphate <=> D-Ribulose 5-phosphate (R01056, EC 5.3.1.6). Catalysed by ribose 5-phosphate isomerase A: Rpi (134836555).
6. D-Ribose 5-phosphate + D-Xylulose 5-phosphate <=> Sedoheptulose 7-phosphate + D-Glyceraldehyde 3-phosphate. Sedoheptulose 7-phosphate + D-Glyceraldehyde 3-phosphate <=> D-Ribose 5-phosphate + D-Xylulose 5-phosphate (R01641, EC 2.2.1.1). Catalysed by transketolase: 134827793.
7. Sedoheptulose 7-phosphate + D-Glyceraldehyde 3-phosphate <=> D-Erythrose 4-phosphate + D-Fructose 6-phosphate (R08575, EC 2.2.1.2). Catalysed by transaldolase: Taldo (134828136).
8. D-Erythrose 4-phosphate + D-Xylulose 5-phosphate <=> D-Fructose 6-phosphate + D-Glyceraldehyde 3-phosphate. D-Fructose 6-phosphate + D-Glyceraldehyde 3-phosphate <=> D-Erythrose 4-phosphate + D-Xylulose 5-phosphate (R01067, EC 2.2.1.1). Catalysed by transketolase: 134827793.
9. D-Fructose 6-phosphate <=> alpha-D-Glucose 6-phosphate. alpha-D-Glucose 6-phosphate <=> D-Fructose 6-phosphate (R13199, EC 5.3.1.9). Catalysed by glucose-6-phosphate isomerase: Pgi (134832340).
10. alpha-D-Glucose 6-phosphate <=> beta-D-Glucose 6-phosphate (R02739, EC 5.3.1.9). Catalysed by glucose-6-phosphate isomerase: Pgi.

[Reaction sequence 2]
1. alpha-D-Glucose => alpha-D-Glucose 6-phosphate. ATP + alpha-D-Glucose <=> ADP + alpha-D-Glucose 6-phosphate (R01786, EC 2.7.1.1). Catalysed by hexokinase: 134828177, 134833458, Hex-A (134838230). Alternatively: alpha-D-Glucose + ADP <=> alpha-D-Glucose 6-phosphate + AMP (R09085, EC 2.7.1.147). Catalysed by ADP-dependent glucokinase: 134836296, 134836300, 134836397.
2. alpha-D-Glucose 6-phosphate <=> D-Fructose 6-phosphate. Reaction R13199 (Pgi), as in step 9 of reaction sequence 1.
3. D-Fructose 6-phosphate => D-Fructose 1,6-bisphosphate. ATP + D-Fructose 6-phosphate <=> ADP + D-Fructose 1,6-bisphosphate (R00756, EC 2.7.1.11). Catalysed by 6-phosphofructokinase 1: Pfk (134832730).
4. D-Fructose 1,6-bisphosphate <=> Glycerone phosphate + D-Glyceraldehyde 3-phosphate (R01068, EC 4.1.2.13). Catalysed by fructose-bisphosphate aldolase, class I: 134827279.
5. Glycerone phosphate <=> D-Glyceraldehyde 3-phosphate. D-Glyceraldehyde 3-phosphate <=> Glycerone phosphate (R01015, EC 5.3.1.1). Catalysed by triosephosphate isomerase (TIM): Tpi (134835978).
6. D-Glyceraldehyde 3-phosphate <=> 3-Phospho-D-glyceroyl phosphate. D-Glyceraldehyde 3-phosphate + Orthophosphate + NAD+ <=> 3-Phospho-D-glyceroyl phosphate + NADH + H+ (R01061, EC 1.2.1.12). Catalysed by glyceraldehyde 3-phosphate dehydrogenase (phosphorylating): 134832159.
7. 3-Phospho-D-glyceroyl phosphate <=> 3-Phospho-D-glycerate. ATP + 3-Phospho-D-glycerate <=> ADP + 3-Phospho-D-glyceroyl phosphate (R01512, EC 2.7.2.3). Catalysed by phosphoglycerate kinase: Pgk (134829308).
8. 3-Phospho-D-glycerate <=> 2-Phospho-D-glycerate. 2-Phospho-D-glycerate <=> 3-Phospho-D-glycerate (R01518, EC 5.4.2.11). Catalysed by 2,3-bisphosphoglycerate-dependent phosphoglycerate mutase: 134833647, 134835037.
9. 2-Phospho-D-glycerate <=> Phosphoenolpyruvate. 2-Phospho-D-glycerate <=> Phosphoenolpyruvate + H2O (R00658, EC 4.2.1.11). Catalysed by enolase 1/2/3: Eno (134831269).
10. Phosphoenolpyruvate => Pyruvate. ATP + Pyruvate <=> ADP + Phosphoenolpyruvate (R00200, EC 2.7.1.40). Catalysed by pyruvate kinase: 134835582.

[Reaction sequence 3]
1. Acetyl-CoA + Oxaloacetate <=> Citrate. Citrate + CoA <=> Acetyl-CoA + H2O + Oxaloacetate (R00351, EC 2.3.3.1). Catalysed by citrate synthase: kdn (134827904).
2. Citrate => Isocitrate. Citrate <=> cis-Aconitate + H2O (R01325, EC 4.2.1.3). Catalysed by aconitate hydratase: 134834050, 134835894. Then: Isocitrate <=> cis-Aconitate + H2O (R01900, EC 4.2.1.3). Catalysed by aconitate hydratase: 134834050, 134835894. Alternatively: Citrate <=> Isocitrate (R01324, EC 4.2.1.3). Catalysed by aconitate hydratase: 134834050, 134835894.
3. Isocitrate => 2-Oxoglutarate. Isocitrate + NADP+ <=> Oxalosuccinate + NADPH + H+ (R01899, EC 1.1.1.42). Catalysed by isocitrate dehydrogenase: Idh (134829905), 134835091. Then: Oxalosuccinate <=> 2-Oxoglutarate + CO2 (R00268, EC 1.1.1.42). Catalysed by isocitrate dehydrogenase: Idh, 134835091. Alternatively: Isocitrate + NADP+ <=> 2-Oxoglutarate + CO2 + NADPH + H+ (R00267, EC 1.1.1.42). Catalysed by isocitrate dehydrogenase: Idh, 134835091. Alternatively: Isocitrate + NAD+ <=> 2-Oxoglutarate + CO2 + NADH + H+ (R00709, EC 1.1.1.41). Catalysed by isocitrate dehydrogenase (NAD+): Idh3g (134836115), Idh3a (134836880), Idh3b (134838293).
4. 2-Oxoglutarate + Enzyme N6-(lipoyl)lysine => [Dihydrolipoyllysine-residue succinyltransferase] S-succinyldihydrolipoyllysine. 2-Oxoglutarate + Thiamin diphosphate <=> 3-Carboxy-1-hydroxypropyl-ThPP + CO2 (R00621, EC 1.2.4.2). Catalysed by 2-oxoglutarate dehydrogenase E1 component: Nc73EF (134831996). Then: 3-Carboxy-1-hydroxypropyl-ThPP + Enzyme N6-(lipoyl)lysine <=> [Dihydrolipoyllysine-residue succinyltransferase] S-succinyldihydrolipoyllysine + Thiamin diphosphate (R03316, EC 1.2.4.2). Catalysed by 2-oxoglutarate dehydrogenase E1 component: Nc73EF. Alternatively: 2-Oxoglutarate + Enzyme N6-(lipoyl)lysine <=> [Dihydrolipoyllysine-residue succinyltransferase] S-succinyldihydrolipoyllysine + CO2 (R01700, EC 1.2.4.2). Catalysed by 2-oxoglutarate dehydrogenase E1 component: Nc73EF.
5. [Dihydrolipoyllysine-residue succinyltransferase] S-succinyldihydrolipoyllysine => Succinyl-CoA + Enzyme N6-(dihydrolipoyl)lysine. Succinyl-CoA + Enzyme N6-(dihydrolipoyl)lysine <=> CoA + [Dihydrolipoyllysine-residue succinyltransferase] S-succinyldihydrolipoyllysine (R02570, EC 2.3.1.61). Catalysed by 2-oxoglutarate dehydrogenase E2 component (dihydrolipoamide succinyltransferase): 134833231.
6. Enzyme N6-(dihydrolipoyl)lysine => Enzyme N6-(lipoyl)lysine. Enzyme N6-(dihydrolipoyl)lysine + NAD+ <=> Enzyme N6-(lipoyl)lysine + NADH + H+ (R07618, EC 1.8.1.4). Catalysed by dihydrolipoyl dehydrogenase: 134828920.
7. Succinyl-CoA <=> Succinate. GTP + Succinate + CoA <=> GDP + Orthophosphate + Succinyl-CoA (R00432, EC 6.2.1.4). Catalysed by succinyl-CoA synthetase alpha subunit: 134834571; succinyl-CoA synthetase beta subunit: ScsbetaA (134837024), ScsbetaG (134838048). Alternatively: ITP + Succinate + CoA <=> IDP + Orthophosphate + Succinyl-CoA (R00727, EC 6.2.1.4). Catalysed by succinyl-CoA synthetase alpha subunit: 134834571; succinyl-CoA synthetase beta subunit: ScsbetaA, ScsbetaG.
8. Succinate <=> Fumarate. Quinone + Succinate <=> Hydroquinone + Fumarate (R02164, EC 1.3.5.1). Catalysed by succinate dehydrogenase (ubiquinone) flavoprotein subunit: SdhA (134827752); succinate dehydrogenase (ubiquinone) iron-sulfur subunit: SdhB (134832358); succinate dehydrogenase (ubiquinone) cytochrome b560 subunit: 134829056, 134829067; succinate dehydrogenase (ubiquinone) membrane anchor subunit: SdhD (134834756).
9. Fumarate <=> (S)-Malate. (S)-Malate <=> Fumarate + H2O (R01082, EC 4.2.1.2). Catalysed by fumarate hydratase, class II: 134833769.
10. (S)-Malate <=> Oxaloacetate. (S)-Malate + NAD+ <=> Oxaloacetate + NADH + H+ (R00342, EC 1.1.1.37). Catalysed by malate dehydrogenase: Mdh1 (134832831); malate dehydrogenase: Mdh2 (134830276).

[Reaction sequence 4]
1. Propanoyl-CoA => Propenoyl-CoA. Electron-transferring flavoprotein + Propanoyl-CoA <=> Reduced electron-transferring flavoprotein + Propenoyl-CoA (R04432, EC 1.3.8.1). Catalysed by butyryl-CoA dehydrogenase: 134830708, Arc42 (134831404).
2. Propenoyl-CoA => 3-Hydroxypropionyl-CoA. 3-Hydroxypropionyl-CoA <=> Propenoyl-CoA + H2O (R03045, EC 4.2.1.17). Catalysed by enoyl-CoA hydratase: Echs1 (134836708).
3. 3-Hydroxypropionyl-CoA => 3-Hydroxypropanoate. 3-Hydroxypropanoate + CoA <=> 3-Hydroxypropionyl-CoA + H2O (R03158, EC 3.1.2.4). Catalysed by 3-hydroxyisobutyryl-CoA hydrolase: Hibch (134833136).
4. 3-Hydroxypropanoate => 3-Oxopropanoate. 3-Hydroxypropanoate + NAD+ <=> 3-Oxopropanoate + NADH + H+ (R01608, EC 1.1.1.59). Catalysed by 3-hydroxyisobutyrate/3-hydroxypropionate dehydrogenase: 134829394.
5. 3-Oxopropanoate => Acetyl-CoA. 3-Oxopropanoate + CoA + NAD+ <=> Acetyl-CoA + CO2 + NADH + H+ (R00705, EC 1.2.1.18, 1.2.1.27). Catalysed by malonate-semialdehyde dehydrogenase (acetylating) / methylmalonate-semialdehyde dehydrogenase: 134837739. Alternatively: 3-Oxopropanoate + CoA + NADP+ <=> Acetyl-CoA + CO2 + NADPH + H+ (R00706, EC 1.2.1.18). Catalysed by malonate-semialdehyde dehydrogenase (acetylating) / methylmalonate-semialdehyde dehydrogenase: 134837739.

[Reaction sequence 5]
1. Glycine + Lipoylprotein <=> [Protein]-S8-aminomethyldihydrolipoyllysine + CO2 (R03425, EC 1.4.4.2). Catalysed by glycine cleavage system P protein (glycine dehydrogenase): 134833341.
2. [Protein]-S8-aminomethyldihydrolipoyllysine + Tetrahydrofolate <=> Dihydrolipoylprotein + 5,10-Methylenetetrahydrofolate + Ammonia (R04125, EC 2.1.2.10). Catalysed by glycine cleavage system T protein (aminomethyltransferase): 134829320.
3. Dihydrolipoylprotein => Lipoylprotein. Dihydrolipoylprotein + NAD+ <=> Lipoylprotein + NADH + H+ (R03815, EC 1.8.1.4). Catalysed by dihydrolipoyl dehydrogenase: 134828920.
4. From the substrate of step 2: Glycine + Tetrahydrofolate => Ammonia + 5,10-Methylenetetrahydrofolate. Glycine + Tetrahydrofolate + NAD+ <=> 5,10-Methylenetetrahydrofolate + Ammonia + CO2 + NADH + H+ (R01221, EC 1.4.1.27). Catalysed by glycine cleavage system P protein (glycine dehydrogenase): 134833341; dihydrolipoyl dehydrogenase: 134828920; glycine cleavage system T protein (aminomethyltransferase): 134829320; glycine cleavage system H protein: ppl (134830174).

[Reaction sequence 6]
1. 3-Phospho-D-glycerate => 3-Phosphonooxypyruvate. 3-Phospho-D-glycerate + NAD+ <=> 3-Phosphonooxypyruvate + NADH + H+ (R01513, EC 1.1.1.95). Catalysed by D-3-phosphoglycerate dehydrogenase / 2-oxoglutarate reductase: 134834533.
2. 3-Phosphonooxypyruvate => O-Phospho-L-serine. O-Phospho-L-serine + 2-Oxoglutarate <=> 3-Phosphonooxypyruvate + L-Glutamate (R04173, EC 2.6.1.52). Catalysed by phosphoserine aminotransferase: 134835583.
3. O-Phospho-L-serine => L-Serine. O-Phospho-L-serine + H2O <=> L-Serine + Orthophosphate (R00582, EC 3.1.3.3). Catalysed by phosphoserine phosphatase: aay (134836552).

[Reaction sequence 7 (genes listed for only part of it)]
1. CO2 + D-Ribulose 1,5-bisphosphate => 3-Phospho-D-glycerate. Reaction R00024. No gene is listed for this step.
2. 3-Phospho-D-glycerate <=> 3-Phospho-D-glyceroyl phosphate. Reaction R01512 (Pgk), as in step 7 of reaction sequence 2.
3. 3-Phospho-D-glyceroyl phosphate <=> D-Glyceraldehyde 3-phosphate. Reaction R01061 (134832159), as in step 6 of reaction sequence 2.
4. D-Glyceraldehyde 3-phosphate <=> Glycerone phosphate. Reaction R01015 (Tpi), as in step 5 of reaction sequence 2.
5. D-Glyceraldehyde 3-phosphate + Glycerone phosphate <=> D-Fructose 1,6-bisphosphate. Reaction R01068 (134827279), as in step 4 of reaction sequence 2.
6. D-Fructose 1,6-bisphosphate => D-Fructose 6-phosphate. D-Fructose 1,6-bisphosphate + H2O <=> D-Fructose 6-phosphate + Orthophosphate (R00762, EC 3.1.3.11). Catalysed by fructose-1,6-bisphosphatase I: fbp (134828367).
7. D-Fructose 6-phosphate + D-Glyceraldehyde 3-phosphate <=> D-Erythrose 4-phosphate + D-Xylulose 5-phosphate. Reaction R01067 (134827793), as in step 8 of reaction sequence 1.
8. D-Erythrose 4-phosphate + Glycerone phosphate => Sedoheptulose 1,7-bisphosphate. Sedoheptulose 1,7-bisphosphate <=> Glycerone phosphate + D-Erythrose 4-phosphate (R01829, EC 4.1.2.13). Catalysed by fructose-bisphosphate aldolase, class I: 134827279.
9. From the product of step 7: D-Erythrose 4-phosphate + D-Fructose 6-phosphate <=> Sedoheptulose 7-phosphate + D-Glyceraldehyde 3-phosphate. Reaction R08575 (Taldo), as in step 7 of reaction sequence 1.
10. From the product of step 8: Sedoheptulose 1,7-bisphosphate => Sedoheptulose 7-phosphate. Reaction R01845. No gene is listed for this step.
11. Sedoheptulose 7-phosphate + D-Glyceraldehyde 3-phosphate <=> D-Ribose 5-phosphate + D-Xylulose 5-phosphate. Reaction R01641 (134827793), as in step 6 of reaction sequence 1.
12. D-Ribose 5-phosphate <=> D-Ribulose 5-phosphate. Reaction R01056 (Rpi), as in step 5 of reaction sequence 1.
13. From the product of step 11: D-Xylulose 5-phosphate <=> D-Ribulose 5-phosphate. Reaction R01529 (Rpe), as in step 4 of reaction sequence 1.
14. D-Ribulose 5-phosphate => D-Ribulose 1,5-bisphosphate. Reaction R01523. No gene is listed for this step.

[Reaction sequence 8 (genes listed for only part of it)]
1. D-Ribulose 1,5-bisphosphate => 2-Phosphoglycolate + 3-Phospho-D-glycerate. Reaction R03140. No gene is listed for this step.
2. 2-Phosphoglycolate => Glycolate. 2-Phosphoglycolate + H2O <=> Glycolate + Orthophosphate (R01334, EC 3.1.3.18). Catalysed by phosphoglycolate phosphatase: 134828006, 134835993, 134837740.
3. Glycolate + Oxygen <=> Glyoxylate + Hydrogen peroxide (R00475, EC 1.1.3.15). Catalysed by (S)-2-hydroxy-acid oxidase: Hao (134827092).
4. Hydrogen peroxide => Oxygen. 2 Hydrogen peroxide <=> Oxygen + 2 H2O (R00009, EC 1.11.1.6). Catalysed by catalase: 134829216, 134832049.
5. From the product of step 3: Glyoxylate + L-Glutamate => 2-Oxoglutarate + Glycine. Glycine + 2-Oxoglutarate <=> Glyoxylate + L-Glutamate (R00372, EC 2.6.1.44). Catalysed by alanine-glyoxylate transaminase / (R)-3-amino-2-methylpropionate-pyruvate transaminase: 134830990; alanine-glyoxylate transaminase / serine-glyoxylate transaminase / serine-pyruvate transaminase: Agxt (134833385).
* Alternative to step 5: Glyoxylate => Glycine. L-Alanine + Glyoxylate <=> Pyruvate + Glycine (R00369, EC 2.6.1.44). Catalysed by alanine-glyoxylate transaminase / (R)-3-amino-2-methylpropionate-pyruvate transaminase: 134830990; alanine-glyoxylate transaminase / serine-glyoxylate transaminase / serine-pyruvate transaminase: Agxt.
6. Glycine => L-Serine. 5,10-Methylenetetrahydrofolate + Glycine + H2O <=> Tetrahydrofolate + L-Serine (R00945, EC 2.1.2.1). Catalysed by glycine hydroxymethyltransferase: Shmt (134836003).
7. L-Serine + Glyoxylate <=> Hydroxypyruvate + Glycine (R00588, EC 2.6.1.45). Catalysed by alanine-glyoxylate transaminase / serine-glyoxylate transaminase / serine-pyruvate transaminase: Agxt.
8. Hydroxypyruvate => D-Glycerate. Reaction R01388 or R01392. No gene is listed for this step.
9. D-Glycerate => 3-Phospho-D-glycerate. Reaction R01514. No gene is listed for this step.
10. From the product of step 7: Glycine => Ammonia. Reaction R01221 (134833341, 134828920, 134829320, ppl), as in step 4 of reaction sequence 5.

[Further reactions]
* Crotonoyl-CoA <=> (S)-3-Hydroxybutanoyl-CoA. (S)-3-Hydroxybutanoyl-CoA <=> Crotonoyl-CoA + H2O (R03026, EC 4.2.1.17). Catalysed by enoyl-CoA hydratase: Echs1.
* Acetoacetyl-CoA <=> Acetyl-CoA. 2 Acetyl-CoA <=> CoA + Acetoacetyl-CoA (R00238, EC 2.3.1.9). Catalysed by acetyl-CoA C-acetyltransferase: Acat1 (134827880), Acat2 (134836010).
* Pyruvate => Oxaloacetate. ATP + Pyruvate + HCO3- <=> ADP + Orthophosphate + Oxaloacetate (R00344, EC 6.4.1.1). Catalysed by pyruvate carboxylase: PCB (134827577).
* D-Glycerate => 2-Phospho-D-glycerate. D-Glycerate + ATP <=> 2-Phospho-D-glycerate + ADP (R08572, EC 2.7.1.165). Catalysed by glycerate 2-kinase: 134830054.
* Oxaloacetate <=> L-Aspartate. L-Aspartate + 2-Oxoglutarate <=> Oxaloacetate + L-Glutamate (R00355, EC 2.6.1.1). Catalysed by aspartate aminotransferase, cytoplasmic: Got1 (134827078); aspartate aminotransferase, mitochondrial: Got2 (134827802).
* Pyruvate <=> L-Alanine. L-Alanine + 2-Oxoglutarate <=> Pyruvate + L-Glutamate (R00258, EC 2.6.1.2). Catalysed by alanine transaminase: 134834177.
* Acetate => Acetyl-CoA. ATP + Acetate + CoA <=> AMP + Diphosphate + Acetyl-CoA (R00235, EC 6.2.1.1). Catalysed by acetyl-CoA synthetase: AcCoAS (134829608).
* Glycerone => Glycerone phosphate. ATP + Glycerone <=> ADP + Glycerone phosphate (R01011, EC 2.7.1.29). Catalysed by triose/dihydroxyacetone kinase / FAD-AMP lyase (cyclizing): 134833050.
* (S)-Malate <=> Pyruvate + CO2. (S)-Malate + NADP+ <=> Pyruvate + CO2 + NADPH + H+ (R00216, EC 1.1.1.40). Catalysed by malate dehydrogenase (oxaloacetate-decarboxylating)(NADP+): Men (134833536), Men-b (134838478).
* D-Ribose 5-phosphate <=> 5-Phospho-alpha-D-ribose 1-diphosphate. ATP + D-Ribose 5-phosphate <=> AMP + 5-Phospho-alpha-D-ribose 1-diphosphate (R01049, EC 2.7.6.1). Catalysed by ribose-phosphate pyrophosphokinase: Prps (134832583).
* 2-Oxoglutarate <=> L-Glutamate. L-Glutamate + NADP+ + H2O <=> 2-Oxoglutarate + Ammonia + NADPH + H+ (R00248, EC 1.4.1.3). Catalysed by glutamate dehydrogenase (NAD(P)+): Gdh (134836097), 134837317.
* (S)-Malate <=> Acetyl-CoA + Glyoxylate. (S)-Malate + CoA <=> Acetyl-CoA + H2O + Glyoxylate (R00472, EC 2.3.3.9). Catalysed by malate synthase: 134831994.
* Pyruvate => Acetyl-CoA. Pyruvate + CoA + NAD+ <=> Acetyl-CoA + CO2 + NADH + H+ (R00209, EC 1.2.1.104). Catalysed by pyruvate dehydrogenase E1 component subunit alpha: 134827109, 134827694, 134833758; pyruvate dehydrogenase E1 component subunit beta: Pdhb (134835784); dihydrolipoyl dehydrogenase: 134828920; pyruvate dehydrogenase E2 component (dihydrolipoyllysine-residue acetyltransferase): muc (134830133).
* Butanoyl-CoA => Crotonoyl-CoA. Butanoyl-CoA + FAD <=> FADH2 + Crotonoyl-CoA (R01175, EC 1.3.8.1). Catalysed by butyryl-CoA dehydrogenase: 134830708, Arc42.
* 2-Oxoglutarate => Succinyl-CoA. 2-Oxoglutarate + CoA + NAD+ <=> Succinyl-CoA + CO2 + NADH + H+ (R08549, EC 1.2.1.105). Catalysed by 2-oxoglutarate dehydrogenase E1 component: Nc73EF; dihydrolipoyl dehydrogenase: 134828920; 2-oxoglutarate dehydrogenase E2 component (dihydrolipoamide succinyltransferase): 134833231.
* alpha-D-Glucose 6-phosphate <=> beta-D-Fructose 6-phosphate (R02740, EC 5.3.1.9). Catalysed by glucose-6-phosphate isomerase: Pgi.
* L-Serine => Ammonia + Pyruvate. L-Serine <=> Pyruvate + Ammonia (R00220, EC 4.3.1.19). Catalysed by threonine dehydratase: 134835235.
* Formaldehyde => Formate. S-Formylglutathione + H2O <=> Formate + Glutathione (R00527, EC 3.1.2.12). Catalysed by S-formylglutathione hydrolase: 134831106.
* Formaldehyde => Formate. S-(Hydroxymethyl)glutathione + NAD+ <=> S-Formylglutathione + NADH + H+ (R06983, EC 1.1.1.284). Catalysed by S-(hydroxymethyl)glutathione dehydrogenase / alcohol dehydrogenase: Fdh (134828017).

Name of this pathway: Carbon metabolism - Culicoides brevitarsis
KEGG pathway cbri01200
Class: Pathway map

[Modules complete in this genome]
* Serine biosynthesis, glycerate-3P => serine (M00020)
* Citrate cycle, first carbon oxidation, oxaloacetate => 2-oxoglutarate (M00010)
* Citrate cycle, second carbon oxidation, 2-oxoglutarate => oxaloacetate (M00011)
* Glycolysis, core module involving three-carbon compounds (M00002)
* Pentose phosphate pathway (Pentose phosphate cycle) (M00004)
* PRPP biosynthesis, ribose-5P => PRPP (M00005)
* Pentose phosphate pathway, oxidative phase, glucose-6P => ribulose-5P (M00006)
* Glycolysis (Embden-Meyerhof pathway), glucose => pyruvate (M00001)
* Pentose phosphate pathway, non-oxidative phase, fructose-6P => ribose-5P (M00007)
* Citrate cycle (TCA cycle, Krebs cycle) (M00009)
* Malonate semialdehyde pathway, propanoyl-CoA => acetyl-CoA (M00013)
* Glycine cleavage system (M00621)
* Pyruvate oxidation, pyruvate => acetyl-CoA (M00307)
